Steroid biosynthesis in Lactiplantibacillus plantarum
Subsystem of Lactobacillus plantarum strain Nizo2457 (Tjmoutinho/Lactobacillus), a genome-scale metabolic model of Lactiplantibacillus plantarum. It holds 4 reactions and 1 gene.
The model file names no subsystems; reactions are grouped by the subsystem or pathway that their identifiers have in BiGG, VMH, KEGG or MetaCyc, so a group may be only a fragment of its pathway.

1. rxn07312 (rxn07312_c), EC 2.1.1.41
   S-Adenosyl-L-methionine + Cycloartenol <=> S-Adenosyl-homocysteine + H+ + 24-Methylenecycloartanol  (cytosol)
   Genes: 1590_._239_._peg_._1494

2. S-Adenosyl-L-methionine:zymosterol C-methyltransferase (rxn03063_c), EC 2.1.1.41
   S-Adenosyl-L-methionine + Zymosterol <=> S-Adenosyl-homocysteine + H+ + Fecosterol  (cytosol)
   Genes: 1590_._239_._peg_._1494

3. (S)-2,3-Epoxysqualene mutase (cyclizing, lanosterol-forming) (rxn02290_c), EC 5.4.99.7
   Lanosterol => Squalene 2,3-oxide  (cytosol)

4. squalene,NADPH:oxygen oxidoreductase (2,3-epoxidizing) (rxn02063_c), EC 1.14.13.132, 1.14.99.7
   H2O + NADP + Squalene 2,3-oxide => NADPH + O2 + H+ + Supraene  (cytosol)